# Cationic antimicrobial peptide (CAMP) resistance - Flagellimonas sp. MMG031
KEGG pathway fld01503
Organism: Flagellimonas sp. MMG031 (Prokaryotes > Bacteria > Bacteroidota > Flagellimonas)
The steps and any description are KEGG's general ones. This genome's genes are matched to them by orthology.
Only part of this genome's gene assignments is listed here.
Class: Human Diseases > Drug resistance: antimicrobial

Interactions and regulation (reference wiring, genes placed by orthology):
Key: -> activation, -| inhibition, => induced expression, =| repressed expression, --- binding, -+- dissociation, ..> indirect effect, -/- lost interaction, ... state change.
ABNE31_13060 [acrB] --- ABNE31_03740 [tolC]
lpxA -> KDO2-lipid A

Genes:
lpxA (ABNE31_11155): UDP-N-acetylglucosamine acyltransferase [K00677; EC 2.3.1.129]
ABNE31_14725: N-acetylmuramoyl-L-alanine amidase [K01448; EC 3.5.1.28]
ABNE31_10735: peptidylprolyl isomerase [K03767; EC 5.2.1.8]
ABNE31_03740: TolC family protein [K12340]
ABNE31_13060: efflux RND transporter permease subunit [K18138]
